AGORA2 Campylobacter jejuni subsp jejuni HB93 13: Cholesterol metabolism
Organism: Campylobacter jejuni subsp jejuni HB93 13
3 reactions and 2 genes.

- Dimethylallyl diphosphate + Isopentenyl diphosphate → Geranyl diphosphate + Diphosphate in the cytosol. Dimethylallyltranstransferase (EC 2.5.1.1), encoded by unknown genes and CJJHB9313_RS07830. Rhea 22411; KEGG R01658; MetaNetX MNXR97512.
- Geranyl diphosphate + Isopentenyl diphosphate → Farnesyl diphosphate + Diphosphate in the cytosol. Geranyltranstransferase (EC 2.5.1.10), encoded by (CJJHB9313_RS07830 and unknown genes or CJJHB9313_RS07830. Rhea 19364; KEGG R02003; MetaNetX MNXR99634.
- Farnesyl diphosphate + Isopentenyl diphosphate → Diphosphate + trans,trans,cis-Geranylgeranyl diphosphate in the cytosol. Farnesyltranstransferase (Trans, Trans, Cis-Geranylgeranyl Diphosphate-Generating) (EC 2.5.1.-), encoded by CJJHB9313_RS03010. MetaNetX MNXR99666.

Genes: CJJHB9313_RS07830, CJJHB9313_RS03010